One subsystem of SRR9220565.asm1 (Gibbons-Lab/2021_microbiome_course_data), a genome-scale metabolic model of an organism or community that the file does not name: 31 reactions and 35 genes.
The model file names no subsystems; reactions are grouped by the subsystem or pathway that their identifiers have in BiGG, VMH, KEGG or MetaCyc, so a group may be only a fragment of its pathway.

1. Phosphoribosylaminoimidazole carboxylase (mutase rxn), EC 5.4.99.18
   5-amino-1-(5-phospho-D-ribosyl)imidazole-4-carboxylate <-> 5-phosphoribosyl-5-carboxyaminoimidazole  (cytosol)
   Genes: k141_166_31

2. Aminoimidazole riboside kinase
   Aminoimidazole-riboside + ATP -> ADP + 5-amino-1-(5-phospho-D-ribosyl)imidazole + 3 H+  (cytosol)
   Genes: k141_171_87

3. Phosphoribosylaminoimidazole carboxylase, EC 6.3.4.18
   5-amino-1-(5-phospho-D-ribosyl)imidazole + ATP + Bicarbonate -> 5-phosphoribosyl-5-carboxyaminoimidazole + ADP + H+ + Phosphate  (cytosol)
   Genes: k141_166_32

4. Aspartate carbamoyltransferase, EC 2.1.3.2
   L-Aspartate + Carbamoyl phosphate -> N-Carbamoyl-L-aspartate + H+ + Phosphate  (cytosol)
   Genes: k141_199_112 or k141_43_104 or (k141_199_111 and k141_199_112)

5. Dihydroorotase, EC 3.5.2.3
   (S)-Dihydroorotate + H2O <-> N-Carbamoyl-L-aspartate + H+  (cytosol)
   Genes: k141_10_178 or k141_166_93 or k141_16_15 or k141_199_112

6. CTP synthase (glutamine), EC 6.3.4.2
   ATP + L-Glutamine + H2O + UTP -> ADP + CTP + L-Glutamate + 2 H+ + Phosphate  (cytosol)
   Genes: k141_219_2

7. Dihydoorotic acid dehydrogenase (quinone8)
   (S)-Dihydroorotate + Ubiquinone-8 -> Orotate + Ubiquinol-8  (cytosol)
   Genes: k141_29_37

8. Orotate phosphoribosyltransferase, EC 2.4.2.10
   Orotidine 5'-phosphate + Diphosphate <-> Orotate + 5-Phospho-alpha-D-ribose 1-diphosphate  (cytosol)
   Genes: k141_190_48

9. Glutamine phosphoribosyldiphosphate amidotransferase, EC 2.4.2.14
   L-Glutamine + H2O + 5-Phospho-alpha-D-ribose 1-diphosphate -> L-Glutamate + Diphosphate + 5-Phospho-beta-D-ribosylamine  (cytosol)
   Genes: k141_46_43

10. Phosphoribosylglycinamide synthase, EC 6.3.4.13
   ATP + Glycine + 5-Phospho-beta-D-ribosylamine <-> ADP + N1-(5-Phospho-D-ribosyl)glycinamide + H+ + Phosphate  (cytosol)
   Genes: k141_201_2

11. Phosphoribosylglycinamide formyltransferase, EC 2.1.2.2
   10-Formyltetrahydrofolate + N1-(5-Phospho-D-ribosyl)glycinamide <-> N2-Formyl-N1-(5-phospho-D-ribosyl)glycinamide + H+ + 5,6,7,8-Tetrahydrofolate  (cytosol)
   Genes: k141_102_113 or k141_113_19 or k141_201_2

12. Phosphoribosylformylglycinamidine synthase, EC 6.3.5.3
   ATP + N2-Formyl-N1-(5-phospho-D-ribosyl)glycinamide + L-Glutamine + H2O -> ADP + 2-(Formamido)-N1-(5-phospho-D-ribosyl)acetamidine + L-Glutamate + 2 H+ + Phosphate  (cytosol)
   Genes: k141_113_78

13. Phosphoribosylaminoimidazole synthase, EC 6.3.3.1
   ATP + 2-(Formamido)-N1-(5-phospho-D-ribosyl)acetamidine -> ADP + 5-amino-1-(5-phospho-D-ribosyl)imidazole + H+ + Phosphate  (cytosol)
   Genes: k141_113_18 or k141_201_2

14. Phosphoribosylaminoimidazolecarboxamide formyltransferase, EC 2.1.2.3
   10-Formyltetrahydrofolate + 5-Amino-1-(5-Phospho-D-ribosyl)imidazole-4-carboxamide <-> 5-Formamido-1-(5-phospho-D-ribosyl)imidazole-4-carboxamide + 5,6,7,8-Tetrahydrofolate  (cytosol)
   Genes: k141_201_1

15. IMP cyclohydrolase, EC 2.1.2.3, 3.5.4.10
   H2O + IMP <-> 5-Formamido-1-(5-phospho-D-ribosyl)imidazole-4-carboxamide  (cytosol)
   Genes: k141_201_1

16. GAR transformylase-T, EC 2.1.2.-
   ATP + Formate + N1-(5-Phospho-D-ribosyl)glycinamide -> ADP + N2-Formyl-N1-(5-phospho-D-ribosyl)glycinamide + H+ + Phosphate  (cytosol)
   Genes: k141_102_113 or k141_113_19

17. Dihydroorotic acid (menaquinone-8)
   (S)-Dihydroorotate + Menaquinone 8 -> Menaquinol 8 + Orotate  (cytosol)
   Genes: k141_29_37

18. Dihydoorotic acid dehydrogenase  irreversible, EC 1.3.99.11
   (S)-Dihydroorotate + O2 -> Hydrogen peroxide + Orotate  (cytosol)
   Genes: k141_118_127 or k141_29_37

19. Orotidine-5'-phosphate decarboxylase, EC 4.1.1.23
   H+ + Orotidine 5'-phosphate -> CO2 + UMP  (cytosol)
   Genes: k141_172_6 or k141_190_48

20. Phosphoribosylaminoimidazolesuccinocarboxamide synthase, EC 6.3.2.6
   5-amino-1-(5-phospho-D-ribosyl)imidazole-4-carboxylate + L-Aspartate + ATP -> (S)-2-[5-Amino-1-(5-phospho-D-ribosyl)imidazole-4-carboxamido]succinate + ADP + H+ + Phosphate  (cytosol)
   Genes: k141_38_52

21. Adenylosuccinate lyase, EC 4.3.2.2
   (S)-2-[5-Amino-1-(5-phospho-D-ribosyl)imidazole-4-carboxamido]succinate <-> 5-Amino-1-(5-Phospho-D-ribosyl)imidazole-4-carboxamide + Fumarate  (cytosol)
   Genes: k141_10_108

22. Adenylsuccinate lyase, EC 4.3.2.2
   N6-(1,2-Dicarboxyethyl)-AMP <-> AMP + Fumarate  (cytosol)
   Genes: k141_10_108

23. Fumarate dependent DHORD, EC 1.3.98.1
   (S)-Dihydroorotate + Fumarate -> Orotate + Succinate  (cytosol)
   Genes: k141_29_37

24. Pseudouridine kinase
   ATP + Pseudouridine -> ADP + H+ + Pseudouridine 5 phosphate  (cytosol)
   Genes: k141_118_108

25. YUMP synthetase
   Alpha-D-Ribose 5-phosphate + Uracil <-> H2O + Pseudouridine 5 phosphate  (cytosol)
   Genes: k141_118_109 or k141_43_79 or k141_62_49 or (k141_118_90 and k141_200_2 and k141_203_12)

26. Adenylosuccinate synthase, EC 6.3.4.4
   L-Aspartate + GTP + IMP -> N6-(1,2-Dicarboxyethyl)-AMP + GDP + 2 H+ + Phosphate  (cytosol)
   Genes: k141_199_42

27. Guanylate kinase  GMPdATP, EC 2.7.4.8
   DATP + GMP <-> DADP + GDP  (cytosol)
   Genes: k141_190_54

28. GMP reductase, EC 1.7.1.7
   GMP + 2 H+ + NADPH -> IMP + NADP+ + Ammonium  (cytosol)
   Genes: k141_43_35

29. IMP dehydrogenase, EC 1.1.1.205
   H2O + IMP + NAD+ -> H+ + NADH + Xanthosine 5'-phosphate  (cytosol)
   Genes: k141_113_28

30. GMP synthase, EC 6.3.5.2
   ATP + Ammonium + Xanthosine 5'-phosphate -> AMP + GMP + 2 H+ + Diphosphate  (cytosol)
   Genes: k141_113_27

31. GMP synthase, EC 6.3.5.2
   ATP + L-Glutamine + H2O + Xanthosine 5'-phosphate -> AMP + L-Glutamate + GMP + 2 H+ + Diphosphate  (cytosol)
   Genes: k141_113_27

Subsystem: Purine and Pyrimidine Biosynthesis